Glycine and Serine Metabolism in Escherichia coli (genome 562.28203)
Subsystem of BiGGr 562_28203, a genome-scale metabolic model of Escherichia coli (genome 562.28203). It holds 19 reactions and 21 genes.
The model file names no subsystems; reactions are grouped by the subsystem or pathway that their identifiers have in BiGG, VMH, KEGG or MetaCyc, so a group may be only a fragment of its pathway.

1. L-threonine dehydrogenase (THRD), EC 1.1.1.103
   NAD(1-) + L-threonine zwitterion -> L-2-amino-3-oxobutanoic acid + hydron + NADH(2-)  (cytosol)
   Genes: KMDMHLFH_03869 or KMDMHLFH_03843

2. glycine C-acetyltransferase (GLYAT), EC 2.3.1.29, 2.3.1.37
   acetyl-CoA(4-) + glycine <-> L-2-amino-3-oxobutanoic acid + coenzyme A(4-)  (cytosol)
   Genes: KMDMHLFH_03204

3. (S)-alpha-hydroxyglutarate dehydrogenase (AHGDx), EC 1.1.1.272, 1.1.1.399, 1.1.1.
   NAD(1-) + (S)-2-hydroxyglutarate(2-) <-> 2-oxoglutarate(2-) + hydron + NADH(2-)  (cytosol)
   Genes: KMDMHLFH_03012

4. (R)-alpha-hydroxyglutarate dehydrogenase (ARHGDx)
   NAD(1-) + (R)-2-hydroxyglutarate(2-) <-> 2-oxoglutarate(2-) + hydron + NADH(2-)  (cytosol)
   Genes: KMDMHLFH_03012

5. L-serine dehydrogenase (LSERDHr), EC 1.1.1.276
   NADP(3-) + L-serine <-> L-3-oxoalanine zwitterion + hydron + NADPH(4-)  (cytosol)
   Genes: KMDMHLFH_01602

6. D-serine dehydrogenase (DSERDHr)
   NADP(3-) + D-serine <-> L-3-oxoalanine zwitterion + hydron + NADPH(4-)  (cytosol)
   Genes: KMDMHLFH_01602

7. glycerate kinase (GLYCK2), EC 2.7.1.165, 2.7.1.31
   ATP(4-) + D-glycerate -> 2-phosphonato-D-glycerate(3-) + ADP(3-) + hydron  (cytosol)
   Genes: KMDMHLFH_03364

8. phospho-L-serine phosphatase (periplasmic) (PSP_Lpp), EC 3.1.3.3
   water + O-phosphonato-L-serine(2-) -> hydrogenphosphate + L-serine  (periplasm)
   Genes: KMDMHLFH_04367 or KMDMHLFH_00424

9. sarcosine oxidase (SARCOX), EC 1.5.3.1
   water + dioxygen + sarcosine -> formaldehyde + glycine + hydrogen peroxide  (cytosol)
   Genes: KMDMHLFH_01127

10. glycine hydroxymethyltransferase, reversible (GHMT2r), EC 2.1.2.1
   L-serine + (6S)-5,6,7,8-tetrahydrofolate(2-) <-> glycine + water + (6R)-5,10-methylenetetrahydrofolate(2-)  (cytosol)
   Genes: KMDMHLFH_02599

11. 4-hydroxy-L-threonine aldolase (4HTHRA)
   4-hydroxy-L-threonine <-> (Z)-1,2-ethenediol + glycine  (cytosol)
   Genes: KMDMHLFH_00949

12. N-methyltryptophan oxidase (MTRPOX), EC 1.5.3.2
   3-(1H-indol-3-yl)-2-(methylamino)propanoic acid + water + dioxygen -> formaldehyde + hydrogen peroxide + L-tryptophan zwitterion  (cytosol)
   Genes: KMDMHLFH_01127

13. phosphoglycerate dehydrogenase (PGCD), EC 1.1.1.95
   3-phosphonato-D-glycerate(3-) + NAD(1-) -> 3-phosphonatooxypyruvate(3-) + hydron + NADH(2-)  (cytosol)
   Genes: KMDMHLFH_03012

14. phosphoserine transaminase (PSERT), EC 2.6.1.52
   3-phosphonatooxypyruvate(3-) + L-glutamate(1-) -> 2-oxoglutarate(2-) + O-phosphonato-L-serine(2-)  (cytosol)
   Genes: KMDMHLFH_00997

15. phosphoserine phosphatase (L-serine) (PSP_L), EC 3.1.3.3
   water + O-phosphonato-L-serine(2-) -> hydrogenphosphate + L-serine  (cytosol)
   Genes: KMDMHLFH_04832

16. L-serine deaminase (SERD_L), EC 4.3.1.15, 4.3.1.17, 4.3.1.19
   L-serine -> ammonium + pyruvate  (cytosol)
   Genes: KMDMHLFH_03357 or KMDMHLFH_01832 or KMDMHLFH_02888 or KMDMHLFH_03974 or KMDMHLFH_03362

17. D-serine deaminase (SERD_D), EC 4.3.1.18
   D-serine -> ammonium + pyruvate  (cytosol)
   Genes: KMDMHLFH_04657

18. S-2-hydroxyglutarate oxidase (SHGO)
   dioxygen + (S)-2-hydroxyglutarate(2-) -> 2-oxoglutarate(2-) + hydrogen peroxide  (cytosol)
   Genes: KMDMHLFH_02731

19. 4-Hydroxy-L-threonine kinase (4HTHRK), EC 2.7.1
   4-hydroxy-L-threonine + ATP(4-) -> ADP(3-) + hydron + 4-(phosphonatooxy)-L-threonine(2-)  (cytosol)
   Genes: KMDMHLFH_00011